Pathway: alpha-Linolenic acid metabolism - Salmonella enterica subsp. enterica serovar Enteritidis P125109
KEGG pathway set00592
Organism: Salmonella enterica subsp. enterica serovar Enteritidis P125109 (Prokaryotes > Bacteria > Enterobacteria > Salmonella)
Derived from the reference map by orthology, which does not show that the pathway is active here.
Class: Metabolism > Lipid metabolism

Reactions
3-Oxo-OPC8-CoA => OPC6-CoA. OPC6-CoA + Acetyl-CoA <=> CoA + 3-Oxo-OPC8-CoA (R07891, EC 2.3.1.16). Catalysed by acetyl-CoA acyltransferase: yfcY (SEN2371), fadA (SEN3776).
3-Oxo-OPC6-CoA => OPC4-CoA. OPC4-CoA + Acetyl-CoA <=> CoA + 3-Oxo-OPC6-CoA (R07895, EC 2.3.1.16). Catalysed by acetyl-CoA acyltransferase: yfcY, fadA.
3-Oxo-OPC4-CoA => (+)-7-Isojasmonic acid CoA. (+)-7-Isojasmonic acid CoA + Acetyl-CoA <=> CoA + 3-Oxo-OPC4-CoA (R07899, EC 2.3.1.16). Catalysed by acetyl-CoA acyltransferase: yfcY, fadA.
Phosphatidylcholine => (9Z,12Z,15Z)-Octadecatrienoic acid. Phosphatidylcholine + H2O <=> 1-Acyl-sn-glycero-3-phosphocholine + (9Z,12Z,15Z)-Octadecatrienoic acid (R07859, EC 3.1.1.4). Catalysed by phospholipase A1/A2: pldA (SEN3752).
Phosphatidylcholine => (9Z,12Z,15Z)-Octadecatrienoic acid. Phosphatidylcholine + H2O <=> 2-Acyl-sn-glycero-3-phosphocholine + (9Z,12Z,15Z)-Octadecatrienoic acid (R07860, EC 3.1.1.32). Catalysed by phospholipase A1/A2: pldA.
